Cardiolipin Biosynthesis CL(a-13:0/i-19:0/i-19:0/i-16:0) (SMP0047756, PW048662)

Organism: Homo sapiens
Category: Disease

Description
Cardiolipin (CL) is an important component of the inner mitochondrial membrane where it constitutes about 20% of the total lipid composition. It is essential for the optimal function of numerous enzymes that are involved in mitochondrial energy metabolism. (Wikipedia) Cardiolipin biosynthesis occurs mainly in the mitochondria, but there also exists an alternative synthesis route for CDP-diacylglycerol that takes place in the endoplasmic reticulum. This second route may supplement this pathway. All membrane-localized enzymes are coloured dark green in the image. First, dihydroxyacetone phosphate (or glycerone phosphate) from glycolysis is used by the cytosolic enzyme glycerol-3-phosphate dehydrogenase [NAD(+)] to synthesize sn-glycerol 3-phosphate. Second, the mitochondrial outer membrane enzyme glycerol-3-phosphate acyltransferase esterifies an acyl-group to the sn-1 position of sn-glycerol 3-phosphate to form 1-acyl-sn-glycerol 3-phosphate (lysophosphatidic acid or LPA). Third, the enzyme 1-acyl-sn-glycerol-3-phosphate acyltransferase converts LPA into phosphatidic acid (PA or 1,2-diacyl-sn-glycerol 3-phosphate) by esterifying an acyl-group to the sn-2 position of the glycerol backbone. PA is then transferred to the inner mitochondrial membrane to continue cardiolipin synthesis. Fourth, magnesium-dependent phosphatidate cytidylyltransferase catalyzes the conversion of PA into CDP-diacylglycerol. Fifth, CDP-diacylglycerol--glycerol-3-phosphate 3-phosphatidyltransferase synthesizes phosphatidylglycerophosphate (PGP). Sixth, phosphatidylglycerophosphatase and protein-tyrosine phosphatase dephosphorylates PGP to form phosphatidylglycerol (PG). Last, cardiolipin synthase catalyzes the synthesis of cardiolipin by transferring a phosphatidyl group from a second CDP-diacylglycerol to PG. It requires a divalent metal cation cofactor. Newly synthesized cardiolipins undergo remodeling, a process carried out by the enzyme tafazzin. A mutated tafazzin gene disrupts this post-synthetic remodeling and causes Barth syndrome (BTHS), an X-linked human disease (PMID: 16973164). BTHS patients seem to lack acyl specificity and consequently, many potential cardiolipin species can exist (PMID: 16226238).

Reactions and transport
1. NADH + Dihydroxyacetone phosphate + Hydrogen Ion => NAD + Glycerol 3-phosphate; catalysed by Glycerol-3-phosphate dehydrogenase [NAD(+)], cytoplasmic (GPD1)
2. Anteisotridecanoyl-CoA + Glycerol 3-phosphate => Coenzyme A + LPA(a-13:0/0:0); catalysed by Glycerol-3-phosphate acyltransferase 1, mitochondrial (GPAM)
3. LPA(a-13:0/0:0) + Isononadecanoyl-CoA => Coenzyme A + PA(a-13:0/i-19:0); catalysed by 1-acyl-sn-glycerol-3-phosphate acyltransferase epsilon (AGPAT5)
4. Cytidine triphosphate + PA(a-13:0/i-19:0) => CDP-DG(a-13:0/i-19:0) + Pyrophosphate; catalysed by Phosphatidate cytidylyltransferase 2 (CDS2); EC 2.7.7.41
5. CDP-DG(a-13:0/i-19:0) + Glycerol 3-phosphate => Cytidine monophosphate + PGP(a-13:0/i-19:0); catalysed by CDP-diacylglycerol--glycerol-3-phosphate 3-phosphatidyltransferase, mitochondrial (PGS1); EC 2.7.8.5
6. Water + PGP(a-13:0/i-19:0) => PG(a-13:0/i-19:0) + Phosphate; catalysed by Phosphatidylglycerophosphatase and protein-tyrosine phosphatase 1 (PTPMT1)
7. PG(a-13:0/i-19:0) + CDP-DG(i-19:0/i-16:0) => Cytidine monophosphate + CL(a-13:0/i-19:0/i-19:0/i-16:0); catalysed by Cardiolipin synthase (CRLS1)

Linked pathways
Glycolysis via Dihydroxyacetone phosphate

Proteins
Phosphatidate cytidylyltransferase 2 (CDS2, O95674); Cardiolipin synthase (CRLS1, Q9UJA2); CDP-diacylglycerol--glycerol-3-phosphate 3-phosphatidyltransferase, mitochondrial (PGS1, Q32NB8); Glycerol-3-phosphate acyltransferase 1, mitochondrial (GPAM, Q9HCL2); Glycerol-3-phosphate dehydrogenase [NAD(+)], cytoplasmic (GPD1, P21695); Phosphatidylglycerophosphatase and protein-tyrosine phosphatase 1 (PTPMT1, Q8WUK0); 1-acyl-sn-glycerol-3-phosphate acyltransferase epsilon (AGPAT5, Q9NUQ2)

Metabolites
Anteisotridecanoyl-CoA; CDP-DG(a-13:0/i-19:0); CDP-DG(i-19:0/i-16:0); CL(a-13:0/i-19:0/i-19:0/i-16:0); Coenzyme A; Cytidine monophosphate; Cytidine triphosphate; Dihydroxyacetone phosphate; Glycerol 3-phosphate; Hydrogen Ion; Isononadecanoyl-CoA; LPA(a-13:0/0:0); NAD; NADH; PA(a-13:0/i-19:0); PG(a-13:0/i-19:0); PGP(a-13:0/i-19:0); Phosphate; Pyrophosphate; Water

References
PMID 16678169, PMID 21173190, PMID 22409430, PMID 18238778, PMID 16460752, PMID 24549054, PMID 7772607, PMID 14702039, PMID 17974005